699036.5 (emmamglass/PATHGENN): Glucosinolate biosynthesis
Organism: Clostridioides difficile CF5
6 reactions and 1 gene.
The model file names no subsystems; reactions are grouped by the subsystem or pathway that their identifiers have in BiGG, VMH, KEGG or MetaCyc, so a group may be only a fragment of its pathway.
Identifiers like cdf:CD630_09900 are KEGG genes, often of other species, which seem to stand in for this genome's matching genes.

1. 2-(2'-methylthio)ethylmalate hydroxymutase (rxn13975_c), EC 5.4.4.-
   2-(2'-Methylthio)ethylmalate ⇌ 3-(2'-Methylthio)ethylmalate  (cytosol)
   Genes: cdf:CD630_09900

2. 2-(3'-methylthio)heptylmalate hydroxymutase (rxn14156_c), EC 5.4.4.-
   2-(7'-Methylthio)heptylmalate ⇌ 3-(7'-Methylthio)heptylmalate  (cytosol)
   Genes: cdf:CD630_09900

3. 2-(3'-methylthio)butylmalate hydroxymutase (rxn14059_c), EC 5.4.4.-
   2-(4'-Methylthio)butylmalate ⇌ 3-(4'-Methylthio)butylmalate  (cytosol)
   Genes: cdf:CD630_09900

4. 2-(3'-methylthio)pentylmalate hydroxymutase (rxn14278_c), EC 5.4.4.-
   2-(5'-Methylthio)pentylmalate ⇌ 3-(5'-Methylthio)pentylmalate  (cytosol)
   Genes: cdf:CD630_09900

5. 2-(3'-methylthio)hexylmalate hydroxymutase (rxn13995_c), EC 5.4.4.-
   2-(6'-Methylthio)hexylmalate ⇌ 3-(6'-Methylthio)hexylmalate  (cytosol)
   Genes: cdf:CD630_09900

6. 2-(3'-methylthio)propylmalate hydroxymutase (rxn14248_c), EC 5.4.4.-
   2-(3'-Methylthio)propylmalate ⇌ 3-(3'-Methylthio)propylmalate  (cytosol)
   Genes: cdf:CD630_09900